NT5042 (franciscozorrilla/melanie_screen_GEMs): Carbohydrates and related molecules
Organism: an organism or community that the file does not name
12 reactions and 12 genes.
The model file names no subsystems; reactions are grouped by the subsystem or pathway that their identifiers have in BiGG, VMH, KEGG or MetaCyc, so a group may be only a fragment of its pathway.

1. Aldehyde dehydrogenase  aminoacetaldehyde  NAD
   H2O + NAD+ + Aminoacetaldehyde → Glycine + H+ + NADH  (cytosol)

2. Arabinose reductase, EC 1.1.1.2, 1.1.1.21
   L-Arabinose + H+ + NADPH ⇌ NADP+ + L Arabinitol  (cytosol)
   Genes: NC_014334_2_238

3. Beta glucosidase  cellobiose, EC 3.2.1.21, 3.2.1.74
   H2O + Cellobiose → 2 D-Glucose  (extracellular space)
   Genes: NC_014334_2_1963

4. Beta glucosidase  methyl alpha D glucoside, EC 3.2.1.21
   H2O + Alpha Methyl D glucoside → D-Glucose + Methanol  (extracellular space)
   Genes: NC_014334_2_1963

5. Beta glucosidase, EC 3.2.1.21
   H2O + Beta Methylglucoside → D-Glucose + Methanol  (extracellular space)
   Genes: NC_014334_2_1963

6. Glyoxalate carboligase, EC 4.1.1.47
   2 Glyoxylate + H+ → CO2 + 2 Hydroxy 3 oxopropanoate  (cytosol)
   Genes: NC_014334_2_439

7. 2 hydroxy 3 oxopropionate reductase  NAD, EC 1.1.1, 1.1.1.60
   (R)-Glycerate + NAD+ ⇌ H+ + NADH + 2 Hydroxy 3 oxopropanoate  (cytosol)
   Genes: NC_014334_2_258

8. Gluconokinase, EC 2.7.1.12
   ATP + D Gluconate → 6-Phospho-D-gluconate + ADP + H+  (cytosol)
   Genes: NC_014334_2_252

9. Inositol catabolic reactions  lumped
   ATP + 2-Inosose → ADP + Dihydroxyacetone phosphate + 2 H+ + Malonate semialdehyde  (cytosol)
   Genes: NC_014334_2_242 and NC_014334_2_243 and NC_014334_2_244 and NC_014334_2_248

10. Maltodextrin glucosidase  dextrin
   2 H2O + Dextrin → 2 D-Glucose  (cytosol)
   Genes: NC_014334_2_2415

11. B phosphoglucomutase, EC 5.4.2.6
   Beta D glucose 6 phosphate ⇌ Beta D Glucose 1 phosphate  (cytosol)
   Genes: NC_014334_2_834

12. Salicin 6 phosphate glucohydrolase, EC 3.2.1.86
   H2O + Salicin 6-phosphate → D-Glucose 6-phosphate + 2 Hydroxymethyl phenol  (cytosol)
   Genes: NC_014334_2_1619